A KEGG organism pathway
Organism: Candidatus Karelsulcia muelleri SMDSEM (Prokaryotes > Bacteria > Bacteroidota > Karelsulcia)
Genes are placed on KEGG's reference pathway by orthology. The organism may not use every step.

Reactions:
- Propanoyl phosphate <=> Propanoyl-CoA. Propanoyl-CoA + Orthophosphate <=> Propanoyl phosphate + CoA (R00921, EC 2.3.1.8). Catalysed by phosphate acetyltransferase: pta (SMDSEM_112).
- Enzyme N6-(dihydrolipoyl)lysine => Enzyme N6-(lipoyl)lysine. Enzyme N6-(dihydrolipoyl)lysine + NAD+ <=> Enzyme N6-(lipoyl)lysine + NADH + H+ (R07618, EC 1.8.1.4). Catalysed by dihydrolipoyl dehydrogenase: lpdA (SMDSEM_108), lpdA (SMDSEM_186).
- Propanoate <=> Propanoyl phosphate. ATP + Propanoate <=> ADP + Propanoyl phosphate (R01353, EC 2.7.2.1). Catalysed by acetate kinase: ackA (SMDSEM_113).
- Succinate <=> Succinyl-CoA. ATP + Succinate + CoA <=> ADP + Orthophosphate + Succinyl-CoA (R00405, EC 6.2.1.5). Catalysed by succinyl-CoA synthetase alpha subunit: sucD (SMDSEM_161); succinyl-CoA synthetase beta subunit: sucC (SMDSEM_084).

Name of this pathway: Propanoate metabolism - Candidatus Karelsulcia muelleri SMDSEM
KEGG pathway sms00640
Class: Metabolism > Carbohydrate metabolism
